Cysteine Metabolism in Escherichia coli str. K-12 substr. MG1655
Subsystem of lys_ana (SBRG/MetPath), a genome-scale metabolic model of Escherichia coli str. K-12 substr. MG1655. It holds 13 reactions and 25 genes.

1. Alanyl aminopeptidase (cys-gly), EC 3.4.11.1, 3.4.11.2, 3.4.11.23
   Cys-Gly + H2O => L-Cysteine + Glycine  (cytosol)
   Genes: pepD [b0237] or pepN [b0932] or pepA [b4260] or pepB [b2523]

2. Cysteine Desulfhydrase, EC 4.4.1.1, 4.4.1.28, 4.4.1.8
   L-Cysteine + H2O => Hydrogen sulfide + Ammonium + Pyruvate  (cytosol)
   Genes: tnaA [b3708] or metC [b3008]

3. Cysteine synthase, EC 2.5.1.47, 2.5.1.65
   O-Acetyl-L-serine + Hydrogen sulfide => Acetate + L-Cysteine + H+  (cytosol)
   Genes: cysK [b2414] or cysM [b2421]

4. D-cysteine desulfhydrase, EC 4.4.1.15
   D-Cysteine + H2O => Hydrogen sulfide + Ammonium + Pyruvate  (cytosol)
   Genes: dcyD [b1919]

5. L-cysteine sulfinic acid desulfurase, EC 4.1.1.12, 4.4.1.1
   3-Sulfino-L-alanine + 2 H+ => L-Alanine + Sulfur dioxide  (cytosol)
   Genes: csdA [b2810]

6. 3-mercaptopyruvate sulfurtransferase, EC 2.8.1.2
   Hydrogen cyanide + Mercaptopyruvate => H+ + Pyruvate + Thiocyanate  (cytosol)
   Genes: sseA [b2521]

7. Sulfate adenyltransferase, EC 2.7.7.4
   ATP + GTP + H2O + Sulfate => Adenosine 5'-phosphosulfate + GDP + Phosphate + Diphosphate  (cytosol)
   Genes: cysN [b2751] and cysD [b2752]

8. Adenylyl-sulfate kinase, EC 2.7.1.25
   Adenosine 5'-phosphosulfate + ATP => ADP + H+ + 3'-Phosphoadenylyl sulfate  (cytosol)
   Genes: cysC [b2750]

9. Phosphoadenylyl-sulfate reductase (thioredoxin), EC 1.8.4.8
   3'-Phosphoadenylyl sulfate + Reduced thioredoxin => 2 H+ + Adenosine 3',5'-bisphosphate + Sulfite + Oxidized thioredoxin  (cytosol)
   Genes: (cysH [b2762] and trxC [b2582]) or (cysH [b2762] and trxA [b3781])

10. 3',5'-bisphosphate nucleotidase, EC 3.1.3.7, 3.1.3.97
   H2O + Adenosine 3',5'-bisphosphate => AMP + Phosphate  (cytosol)
   Genes: cysQ [b4214]

11. Sulfite reductase (NADPH2)
   5 H+ + 3 NADPH + Sulfite => 3 H2O + Hydrogen sulfide + 3 NADP+  (cytosol)
   Genes: cysI [b2763] and cysJ [b2764]

12. Phosphoadenylyl-sulfate reductase (glutaredoxin), EC 1.8.4.8
   Glutaredoxin (reduced) + 3'-Phosphoadenylyl sulfate => Glutaredoxin (oxidized) + 2 H+ + Adenosine 3',5'-bisphosphate + Sulfite  (cytosol)
   Genes: (cysH [b2762] and grxA [b0849]) or (cysH [b2762] and grxB [b1064]) or (cysH [b2762] and grxD [b1654]) or (cysH [b2762] and grxC [b3610])

13. Serine O-acetyltransferase, EC 2.3.1.30
   Acetyl-CoA + L-Serine <=> O-Acetyl-L-serine + CoA  (cytosol)
   Genes: cysE [b3607]